EMBL GEMs Cohnella laeviribosi DSM 21336: Oxidative Phosphorylation
Organism: Cohnella laeviribosi DSM 21336
7 reactions and 13 genes.
The model file names no subsystems; reactions are grouped by the subsystem or pathway that their identifiers have in BiGG, VMH, KEGG or MetaCyc, so a group may be only a fragment of its pathway.

1. Glycerol-3-phosphate dehydrogenase (ubiquinone-8)
   Glycerol 3-phosphate + Ubiquinone-8 → Dihydroxyacetone phosphate + Ubiquinol-8  (cytosol)
   Genes: WP_019006500.1

2. Glycerol-3-phosphate dehydrogenase (menaquinone-8)
   Glycerol 3-phosphate + Menaquinone 8 → Dihydroxyacetone phosphate + Menaquinol 8  (cytosol)
   Genes: WP_019006500.1

3. L-Lactate dehydrogenase (ubiquinone), EC 1.1.2.3
   L-Lactate + Ubiquinone-8 → Pyruvate + Ubiquinol-8  (cytosol)
   Genes: WP_019004080.1 and WP_019004081.1 and WP_019004082.1

4. L-Lactate dehydrogenase (menaquinone), EC 1.1.2.3
   L-Lactate + Menaquinone 8 → Menaquinol 8 + Pyruvate  (cytosol)
   Genes: WP_019004080.1 and WP_019004081.1 and WP_019004082.1

5. Thioredoxin reductase (NADPH), EC 1.8.1.9
   H+ + NADPH + Oxidized thioredoxin → NADP+ + Reduced thioredoxin  (cytosol)
   Genes: WP_019004462.1 or WP_019004892.1 or WP_019005098.1 or WP_019005551.1 or WP_019005565.1 or WP_019006276.1 or WP_019006833.1 or WP_019007645.1 or (WP_019004462.1 and WP_019004892.1) or (WP_019004462.1 and WP_019005098.1) or (WP_019005098.1 and WP_019007357.1)

6. Dimethyl sulfoxide reductase (Demethylmenaquinol 8)
   2-Demethylmenaquinol 8 [cytosol] + Dimethyl sulfoxide [extracellular space] → 2-Demethylmenaquinone 8 [cytosol] + Dimethyl sulfide [extracellular space] + H2O [extracellular space]

7. Glycerol-3-phosphate dehydrogenase (demethylmenaquinone-8), EC 1.1.99.5
   2-Demethylmenaquinone 8 + Glycerol 3-phosphate → 2-Demethylmenaquinol 8 + Dihydroxyacetone phosphate  (cytosol)
   Genes: WP_019006500.1